Nucleotide interconversion in Abiotrophia defectiva ATCC 49176
Subsystem of pairedModel_Abiotrophia_defectiva_ATCC_49176_Acidaminococcus_fermentans_DSM_20731 (dwelkie/iJB785-Matlab-2016-PNAS), a genome-scale metabolic model of Abiotrophia defectiva ATCC 49176. It holds 115 reactions and 44 genes.

1. adenylate cyclase
   Abiotrophia_defectiva_ATCC_49176_atp => Abiotrophia_defectiva_ATCC_49176_ppi + Abiotrophia_defectiva_ATCC_49176_camp  (cytosol)
   Genes: 592010.4.peg.75

2. adenylate kinase (Inorganic triphosphate)
   Abiotrophia_defectiva_ATCC_49176_amp + Abiotrophia_defectiva_ATCC_49176_pppi <=> Abiotrophia_defectiva_ATCC_49176_ppi + Abiotrophia_defectiva_ATCC_49176_adp  (cytosol)
   Genes: 592010.4.peg.619

3. adenylate kinase
   Abiotrophia_defectiva_ATCC_49176_atp + Abiotrophia_defectiva_ATCC_49176_amp <=> 2 Abiotrophia_defectiva_ATCC_49176_adp  (cytosol)
   Genes: 592010.4.peg.619

4. cytidylate kinase (CMP)
   Abiotrophia_defectiva_ATCC_49176_atp + Abiotrophia_defectiva_ATCC_49176_cmp <=> Abiotrophia_defectiva_ATCC_49176_adp + Abiotrophia_defectiva_ATCC_49176_cdp  (cytosol)
   Genes: 592010.4.peg.1115 or 592010.4.peg.366

5. cytidylate kinase (dCMP)
   Abiotrophia_defectiva_ATCC_49176_atp + Abiotrophia_defectiva_ATCC_49176_dcmp <=> Abiotrophia_defectiva_ATCC_49176_adp + Abiotrophia_defectiva_ATCC_49176_dcdp  (cytosol)
   Genes: 592010.4.peg.1115 or 592010.4.peg.366

6. deoxyguanylate kinase (dGMP:ATP)
   Abiotrophia_defectiva_ATCC_49176_atp + Abiotrophia_defectiva_ATCC_49176_dgmp <=> Abiotrophia_defectiva_ATCC_49176_adp + Abiotrophia_defectiva_ATCC_49176_dgdp  (cytosol)
   Genes: 592010.4.peg.480 or 592010.4.peg.1443

7. guanylate kinase (GMP:ATP)
   Abiotrophia_defectiva_ATCC_49176_atp + Abiotrophia_defectiva_ATCC_49176_gmp <=> Abiotrophia_defectiva_ATCC_49176_adp + Abiotrophia_defectiva_ATCC_49176_gdp  (cytosol)
   Genes: 592010.4.peg.480 or 592010.4.peg.1443

8. ribonucleoside-diphosphate reductase (ADP)
   Abiotrophia_defectiva_ATCC_49176_adp + Abiotrophia_defectiva_ATCC_49176_trdrd => Abiotrophia_defectiva_ATCC_49176_h2o + Abiotrophia_defectiva_ATCC_49176_trdox + Abiotrophia_defectiva_ATCC_49176_dadp  (cytosol)
   Genes: 592010.4.peg.2668 or 592010.4.peg.2669

9. guanylate kinase (GMPdATP)
   Abiotrophia_defectiva_ATCC_49176_gmp + Abiotrophia_defectiva_ATCC_49176_datp <=> Abiotrophia_defectiva_ATCC_49176_gdp + Abiotrophia_defectiva_ATCC_49176_dadp  (cytosol)
   Genes: 592010.4.peg.480 or 592010.4.peg.1443

10. ATP:AMP phosphotransferase Purine metabolism EC:2.7.4.11
   Abiotrophia_defectiva_ATCC_49176_atp + Abiotrophia_defectiva_ATCC_49176_damp <=> Abiotrophia_defectiva_ATCC_49176_adp + Abiotrophia_defectiva_ATCC_49176_dadp  (cytosol)
   Genes: 592010.4.peg.619

11. nucleoside-diphosphate kinase (ATP:dTDP)
   Abiotrophia_defectiva_ATCC_49176_atp + Abiotrophia_defectiva_ATCC_49176_dtdp <=> Abiotrophia_defectiva_ATCC_49176_adp + Abiotrophia_defectiva_ATCC_49176_dttp  (cytosol)

12. nucleoside-diphosphate kinase (ATP:GDP)
   Abiotrophia_defectiva_ATCC_49176_atp + Abiotrophia_defectiva_ATCC_49176_gdp <=> Abiotrophia_defectiva_ATCC_49176_gtp + Abiotrophia_defectiva_ATCC_49176_adp  (cytosol)

13. nucleoside-diphosphate kinase (ATP:UDP)
   Abiotrophia_defectiva_ATCC_49176_atp + Abiotrophia_defectiva_ATCC_49176_udp <=> Abiotrophia_defectiva_ATCC_49176_adp + Abiotrophia_defectiva_ATCC_49176_utp  (cytosol)

14. Nucleoside-diphosphate kinase (ATP:dGDP)
   Abiotrophia_defectiva_ATCC_49176_atp + Abiotrophia_defectiva_ATCC_49176_dgdp <=> Abiotrophia_defectiva_ATCC_49176_adp + Abiotrophia_defectiva_ATCC_49176_dgtp  (cytosol)

15. Nucleoside-diphosphate kinase (ATP:dUDP)
   Abiotrophia_defectiva_ATCC_49176_atp + Abiotrophia_defectiva_ATCC_49176_dudp <=> Abiotrophia_defectiva_ATCC_49176_adp + Abiotrophia_defectiva_ATCC_49176_dutp  (cytosol)

16. nucleoside-diphosphate kinase (ATP:dCDP)
   Abiotrophia_defectiva_ATCC_49176_atp + Abiotrophia_defectiva_ATCC_49176_dcdp <=> Abiotrophia_defectiva_ATCC_49176_adp + Abiotrophia_defectiva_ATCC_49176_dctp  (cytosol)

17. Nucleoside-diphosphate kinase (ATP:dADP)
   Abiotrophia_defectiva_ATCC_49176_atp + Abiotrophia_defectiva_ATCC_49176_dadp <=> Abiotrophia_defectiva_ATCC_49176_adp + Abiotrophia_defectiva_ATCC_49176_datp  (cytosol)

18. nucleoside-diphosphate kinase (ATP:IDP)
   Abiotrophia_defectiva_ATCC_49176_atp + Abiotrophia_defectiva_ATCC_49176_idp <=> Abiotrophia_defectiva_ATCC_49176_adp + Abiotrophia_defectiva_ATCC_49176_itp  (cytosol)

19. adenylate kinase (dTTP)
   Abiotrophia_defectiva_ATCC_49176_amp + Abiotrophia_defectiva_ATCC_49176_dttp <=> Abiotrophia_defectiva_ATCC_49176_adp + Abiotrophia_defectiva_ATCC_49176_dtdp  (cytosol)
   Genes: 592010.4.peg.619

20. adenylate kinase (dUTP)
   Abiotrophia_defectiva_ATCC_49176_amp + Abiotrophia_defectiva_ATCC_49176_dutp <=> Abiotrophia_defectiva_ATCC_49176_adp + Abiotrophia_defectiva_ATCC_49176_dudp  (cytosol)
   Genes: 592010.4.peg.619

21. adentylate kinase (GTP)
   Abiotrophia_defectiva_ATCC_49176_amp + Abiotrophia_defectiva_ATCC_49176_gtp <=> Abiotrophia_defectiva_ATCC_49176_adp + Abiotrophia_defectiva_ATCC_49176_gdp  (cytosol)
   Genes: 592010.4.peg.619

22. adenylate kinase (CTP)
   Abiotrophia_defectiva_ATCC_49176_amp + Abiotrophia_defectiva_ATCC_49176_ctp <=> Abiotrophia_defectiva_ATCC_49176_adp + Abiotrophia_defectiva_ATCC_49176_cdp  (cytosol)
   Genes: 592010.4.peg.619

23. adenylate kinase (dATP)
   Abiotrophia_defectiva_ATCC_49176_amp + Abiotrophia_defectiva_ATCC_49176_datp <=> Abiotrophia_defectiva_ATCC_49176_adp + Abiotrophia_defectiva_ATCC_49176_dadp  (cytosol)
   Genes: 592010.4.peg.619

24. adenylate kinase (dCTP)
   Abiotrophia_defectiva_ATCC_49176_amp + Abiotrophia_defectiva_ATCC_49176_dctp <=> Abiotrophia_defectiva_ATCC_49176_adp + Abiotrophia_defectiva_ATCC_49176_dcdp  (cytosol)
   Genes: 592010.4.peg.619

25. adenylate kinase (dGTP)
   Abiotrophia_defectiva_ATCC_49176_amp + Abiotrophia_defectiva_ATCC_49176_dgtp <=> Abiotrophia_defectiva_ATCC_49176_adp + Abiotrophia_defectiva_ATCC_49176_dgdp  (cytosol)
   Genes: 592010.4.peg.619

26. Uridine triphosphate:AMP phosphotransferase
   Abiotrophia_defectiva_ATCC_49176_amp + Abiotrophia_defectiva_ATCC_49176_utp <=> Abiotrophia_defectiva_ATCC_49176_adp + Abiotrophia_defectiva_ATCC_49176_udp  (cytosol)
   Genes: 592010.4.peg.619

27. ribonucleoside-diphosphate reductase (UDP)
   Abiotrophia_defectiva_ATCC_49176_trdrd + Abiotrophia_defectiva_ATCC_49176_udp => Abiotrophia_defectiva_ATCC_49176_h2o + Abiotrophia_defectiva_ATCC_49176_trdox + Abiotrophia_defectiva_ATCC_49176_dudp  (cytosol)
   Genes: 592010.4.peg.2668 or 592010.4.peg.2669

28. 3',5'-bisphosphate nucleotidase
   Abiotrophia_defectiva_ATCC_49176_h2o + Abiotrophia_defectiva_ATCC_49176_pap => Abiotrophia_defectiva_ATCC_49176_pi + Abiotrophia_defectiva_ATCC_49176_amp  (cytosol)

29. 5'-nucleotidase (AMP)
   Abiotrophia_defectiva_ATCC_49176_h2o + Abiotrophia_defectiva_ATCC_49176_amp => Abiotrophia_defectiva_ATCC_49176_pi + Abiotrophia_defectiva_ATCC_49176_adn  (cytosol)
   Genes: 592010.4.peg.2838

30. purine-nucleoside phosphorylase (Adenosine)
   Abiotrophia_defectiva_ATCC_49176_pi + Abiotrophia_defectiva_ATCC_49176_adn <=> Abiotrophia_defectiva_ATCC_49176_ade + Abiotrophia_defectiva_ATCC_49176_r1p  (cytosol)
   Genes: 592010.4.peg.245 or 592010.4.peg.2571

31. purine-nucleoside phosphorylase (Xanthosine)
   Abiotrophia_defectiva_ATCC_49176_pi + Abiotrophia_defectiva_ATCC_49176_xtsn <=> Abiotrophia_defectiva_ATCC_49176_r1p + Abiotrophia_defectiva_ATCC_49176_xan  (cytosol)
   Genes: 592010.4.peg.245 or 592010.4.peg.2571

32. deoxyuridine phosphorylase
   Abiotrophia_defectiva_ATCC_49176_pi + Abiotrophia_defectiva_ATCC_49176_duri <=> Abiotrophia_defectiva_ATCC_49176_2dr1p + Abiotrophia_defectiva_ATCC_49176_ura  (cytosol)
   Genes: 592010.4.peg.245 or 592010.4.peg.2571

33. GMP synthase
   Abiotrophia_defectiva_ATCC_49176_h2o + Abiotrophia_defectiva_ATCC_49176_atp + Abiotrophia_defectiva_ATCC_49176_gln_L + Abiotrophia_defectiva_ATCC_49176_xmp => 2 Abiotrophia_defectiva_ATCC_49176_h + Abiotrophia_defectiva_ATCC_49176_amp + Abiotrophia_defectiva_ATCC_49176_ppi + Abiotrophia_defectiva_ATCC_49176_gmp + Abiotrophia_defectiva_ATCC_49176_glu_L  (cytosol)
   Genes: 592010.4.peg.2955

34. 5'-nucleotidase (GMP)
   Abiotrophia_defectiva_ATCC_49176_h2o + Abiotrophia_defectiva_ATCC_49176_gmp => Abiotrophia_defectiva_ATCC_49176_pi + Abiotrophia_defectiva_ATCC_49176_gsn  (cytosol)
   Genes: 592010.4.peg.2838

35. Guanosine ribohydrolase
   Abiotrophia_defectiva_ATCC_49176_h2o + Abiotrophia_defectiva_ATCC_49176_gsn => Abiotrophia_defectiva_ATCC_49176_rib_D + Abiotrophia_defectiva_ATCC_49176_gua  (cytosol)
   Genes: 592010.4.peg.1181

36. IMP dehydrogenase
   Abiotrophia_defectiva_ATCC_49176_h2o + Abiotrophia_defectiva_ATCC_49176_nad + Abiotrophia_defectiva_ATCC_49176_imp => Abiotrophia_defectiva_ATCC_49176_h + Abiotrophia_defectiva_ATCC_49176_nadh + Abiotrophia_defectiva_ATCC_49176_xmp  (cytosol)
   Genes: 592010.4.peg.503

37. 5'-nucleotidase (XMP)
   Abiotrophia_defectiva_ATCC_49176_h2o + Abiotrophia_defectiva_ATCC_49176_xmp => Abiotrophia_defectiva_ATCC_49176_pi + Abiotrophia_defectiva_ATCC_49176_xtsn  (cytosol)
   Genes: 592010.4.peg.2838

38. Xanthosine hydrolase
   Abiotrophia_defectiva_ATCC_49176_h2o + Abiotrophia_defectiva_ATCC_49176_xtsn => Abiotrophia_defectiva_ATCC_49176_rib_D + Abiotrophia_defectiva_ATCC_49176_xan  (cytosol)
   Genes: 592010.4.peg.1181

39. Inosine hydrolase
   Abiotrophia_defectiva_ATCC_49176_h2o + Abiotrophia_defectiva_ATCC_49176_ins => Abiotrophia_defectiva_ATCC_49176_rib_D + Abiotrophia_defectiva_ATCC_49176_hxan  (cytosol)
   Genes: 592010.4.peg.1181

40. 5'-nucleotidase (dAMP)
   Abiotrophia_defectiva_ATCC_49176_h2o + Abiotrophia_defectiva_ATCC_49176_damp => Abiotrophia_defectiva_ATCC_49176_pi + Abiotrophia_defectiva_ATCC_49176_dad_2  (cytosol)
   Genes: 592010.4.peg.2838

41. 5'-nucleotidase (dGMP)
   Abiotrophia_defectiva_ATCC_49176_h2o + Abiotrophia_defectiva_ATCC_49176_dgmp => Abiotrophia_defectiva_ATCC_49176_pi + Abiotrophia_defectiva_ATCC_49176_dgsn  (cytosol)
   Genes: 592010.4.peg.2838

42. guanosine-3,5-bis(diphosphate) 3-diphosphatase
   Abiotrophia_defectiva_ATCC_49176_h2o + Abiotrophia_defectiva_ATCC_49176_ppgpp => Abiotrophia_defectiva_ATCC_49176_ppi + Abiotrophia_defectiva_ATCC_49176_gdp  (cytosol)
   Genes: 592010.4.peg.1815

43. ribonucleoside-diphosphate reductase (GDP)
   Abiotrophia_defectiva_ATCC_49176_gdp + Abiotrophia_defectiva_ATCC_49176_trdrd => Abiotrophia_defectiva_ATCC_49176_h2o + Abiotrophia_defectiva_ATCC_49176_trdox + Abiotrophia_defectiva_ATCC_49176_dgdp  (cytosol)
   Genes: 592010.4.peg.2668 or 592010.4.peg.2669

44. ribonucleoside-diphosphate reductase (CDP)
   Abiotrophia_defectiva_ATCC_49176_trdrd + Abiotrophia_defectiva_ATCC_49176_cdp => Abiotrophia_defectiva_ATCC_49176_h2o + Abiotrophia_defectiva_ATCC_49176_trdox + Abiotrophia_defectiva_ATCC_49176_dcdp  (cytosol)
   Genes: 592010.4.peg.2668 or 592010.4.peg.2669

45. ITPcytidine 5-phosphotransferase
   Abiotrophia_defectiva_ATCC_49176_cytd + Abiotrophia_defectiva_ATCC_49176_itp => Abiotrophia_defectiva_ATCC_49176_h + Abiotrophia_defectiva_ATCC_49176_cmp + Abiotrophia_defectiva_ATCC_49176_idp  (cytosol)
   Genes: 592010.4.peg.1115 or 592010.4.peg.366

46. UTPcytidine 5-phosphotransferase
   Abiotrophia_defectiva_ATCC_49176_cytd + Abiotrophia_defectiva_ATCC_49176_utp => Abiotrophia_defectiva_ATCC_49176_h + Abiotrophia_defectiva_ATCC_49176_udp + Abiotrophia_defectiva_ATCC_49176_cmp  (cytosol)
   Genes: 592010.4.peg.512 or 592010.4.peg.2920 or 592010.4.peg.1133

47. ribonucleoside-triphosphate reductase (UTP)
   Abiotrophia_defectiva_ATCC_49176_trdrd + Abiotrophia_defectiva_ATCC_49176_utp => Abiotrophia_defectiva_ATCC_49176_h2o + Abiotrophia_defectiva_ATCC_49176_trdox + Abiotrophia_defectiva_ATCC_49176_dutp  (cytosol)
   Genes: 592010.4.peg.355

48. CTP synthase (NH3)
   Abiotrophia_defectiva_ATCC_49176_atp + Abiotrophia_defectiva_ATCC_49176_nh4 + Abiotrophia_defectiva_ATCC_49176_utp => 2 Abiotrophia_defectiva_ATCC_49176_h + Abiotrophia_defectiva_ATCC_49176_pi + Abiotrophia_defectiva_ATCC_49176_adp + Abiotrophia_defectiva_ATCC_49176_ctp  (cytosol)

49. ribonucleoside-triphosphate reductase (CTP)
   Abiotrophia_defectiva_ATCC_49176_trdrd + Abiotrophia_defectiva_ATCC_49176_ctp => Abiotrophia_defectiva_ATCC_49176_h2o + Abiotrophia_defectiva_ATCC_49176_trdox + Abiotrophia_defectiva_ATCC_49176_dctp  (cytosol)
   Genes: 592010.4.peg.355

50. adenylosuccinate synthase
   Abiotrophia_defectiva_ATCC_49176_gtp + Abiotrophia_defectiva_ATCC_49176_asp_L + Abiotrophia_defectiva_ATCC_49176_imp => 2 Abiotrophia_defectiva_ATCC_49176_h + Abiotrophia_defectiva_ATCC_49176_pi + Abiotrophia_defectiva_ATCC_49176_gdp + Abiotrophia_defectiva_ATCC_49176_dcamp  (cytosol)
   Genes: 592010.4.peg.2784 or 592010.4.peg.391

51. cytidine kinase (GTP)
   Abiotrophia_defectiva_ATCC_49176_gtp + Abiotrophia_defectiva_ATCC_49176_cytd => Abiotrophia_defectiva_ATCC_49176_h + Abiotrophia_defectiva_ATCC_49176_gdp + Abiotrophia_defectiva_ATCC_49176_cmp  (cytosol)
   Genes: 592010.4.peg.512 or 592010.4.peg.2920 or 592010.4.peg.1133

52. ribonucleoside-triphosphate reductase (GTP)
   Abiotrophia_defectiva_ATCC_49176_gtp + Abiotrophia_defectiva_ATCC_49176_trdrd => Abiotrophia_defectiva_ATCC_49176_h2o + Abiotrophia_defectiva_ATCC_49176_trdox + Abiotrophia_defectiva_ATCC_49176_dgtp  (cytosol)
   Genes: 592010.4.peg.355

53. ATPcytidine 5-phosphotransferase
   Abiotrophia_defectiva_ATCC_49176_atp + Abiotrophia_defectiva_ATCC_49176_cytd => Abiotrophia_defectiva_ATCC_49176_h + Abiotrophia_defectiva_ATCC_49176_adp + Abiotrophia_defectiva_ATCC_49176_cmp  (cytosol)
   Genes: 592010.4.peg.512 or 592010.4.peg.2920 or 592010.4.peg.1133

54. deoxyuridine kinase (ATP:Deoxyuridine)
   Abiotrophia_defectiva_ATCC_49176_atp + Abiotrophia_defectiva_ATCC_49176_duri => Abiotrophia_defectiva_ATCC_49176_h + Abiotrophia_defectiva_ATCC_49176_adp + Abiotrophia_defectiva_ATCC_49176_dump  (cytosol)
   Genes: 592010.4.peg.212

55. uridylate kinase dUMP
   Abiotrophia_defectiva_ATCC_49176_atp + Abiotrophia_defectiva_ATCC_49176_dump => Abiotrophia_defectiva_ATCC_49176_adp + Abiotrophia_defectiva_ATCC_49176_dudp  (cytosol)

56. ribonucleoside-triphosphate reductase (ATP)
   Abiotrophia_defectiva_ATCC_49176_atp + Abiotrophia_defectiva_ATCC_49176_trdrd => Abiotrophia_defectiva_ATCC_49176_h2o + Abiotrophia_defectiva_ATCC_49176_trdox + Abiotrophia_defectiva_ATCC_49176_datp  (cytosol)
   Genes: 592010.4.peg.355

57. thymidine kinase (ATP:thymidine)
   Abiotrophia_defectiva_ATCC_49176_atp + Abiotrophia_defectiva_ATCC_49176_thymd => Abiotrophia_defectiva_ATCC_49176_h + Abiotrophia_defectiva_ATCC_49176_adp + Abiotrophia_defectiva_ATCC_49176_dtmp  (cytosol)
   Genes: 592010.4.peg.212

58. dTMP kinase
   Abiotrophia_defectiva_ATCC_49176_atp + Abiotrophia_defectiva_ATCC_49176_dtmp => Abiotrophia_defectiva_ATCC_49176_adp + Abiotrophia_defectiva_ATCC_49176_dtdp  (cytosol)

59. uridylate kinase (UMP)
   Abiotrophia_defectiva_ATCC_49176_atp + Abiotrophia_defectiva_ATCC_49176_ump => Abiotrophia_defectiva_ATCC_49176_adp + Abiotrophia_defectiva_ATCC_49176_udp  (cytosol)
   Genes: 592010.4.peg.261

60. ATPcytidine 5-phosphotransferase
   Acidaminococcus_fermentans_DSM_20731_atp + Acidaminococcus_fermentans_DSM_20731_cytd => Acidaminococcus_fermentans_DSM_20731_h + Acidaminococcus_fermentans_DSM_20731_adp + Acidaminococcus_fermentans_DSM_20731_cmp  (cytosol)
   Genes: g.2555.peg.1003

61. adenylate kinase
   Acidaminococcus_fermentans_DSM_20731_atp + Acidaminococcus_fermentans_DSM_20731_amp <=> 2 Acidaminococcus_fermentans_DSM_20731_adp  (cytosol)
   Genes: 591001.3.peg.1904

62. adenylate kinase (Inorganic triphosphate)
   Acidaminococcus_fermentans_DSM_20731_amp + Acidaminococcus_fermentans_DSM_20731_pppi <=> Acidaminococcus_fermentans_DSM_20731_ppi + Acidaminococcus_fermentans_DSM_20731_adp  (cytosol)
   Genes: g.2555.peg.1124

63. cytidylate kinase (CMP)
   Acidaminococcus_fermentans_DSM_20731_atp + Acidaminococcus_fermentans_DSM_20731_cmp <=> Acidaminococcus_fermentans_DSM_20731_adp + Acidaminococcus_fermentans_DSM_20731_cdp  (cytosol)
   Genes: g.2555.peg.56

64. cytidylate kinase (dCMP)
   Acidaminococcus_fermentans_DSM_20731_atp + Acidaminococcus_fermentans_DSM_20731_dcmp <=> Acidaminococcus_fermentans_DSM_20731_adp + Acidaminococcus_fermentans_DSM_20731_dcdp  (cytosol)
   Genes: g.2555.peg.56

65. deoxyguanylate kinase (dGMP:ATP)
   Acidaminococcus_fermentans_DSM_20731_atp + Acidaminococcus_fermentans_DSM_20731_dgmp <=> Acidaminococcus_fermentans_DSM_20731_adp + Acidaminococcus_fermentans_DSM_20731_dgdp  (cytosol)
   Genes: g.2555.peg.491 or g.2555.peg.491

66. guanylate kinase (GMP:ATP)
   Acidaminococcus_fermentans_DSM_20731_atp + Acidaminococcus_fermentans_DSM_20731_gmp <=> Acidaminococcus_fermentans_DSM_20731_adp + Acidaminococcus_fermentans_DSM_20731_gdp  (cytosol)
   Genes: g.2555.peg.491 or g.2555.peg.491

67. UMP kinase
   Acidaminococcus_fermentans_DSM_20731_atp + Acidaminococcus_fermentans_DSM_20731_ump <=> Acidaminococcus_fermentans_DSM_20731_adp + Acidaminococcus_fermentans_DSM_20731_udp  (cytosol)
   Genes: 591001.3.peg.1356

68. ATP:dUMP phosphotransferase
   Acidaminococcus_fermentans_DSM_20731_atp + Acidaminococcus_fermentans_DSM_20731_dump <=> Acidaminococcus_fermentans_DSM_20731_adp + Acidaminococcus_fermentans_DSM_20731_dudp  (cytosol)
   Genes: g.2555.peg.491

69. ATP:AMP phosphotransferase Purine metabolism EC:2.7.4.11
   Acidaminococcus_fermentans_DSM_20731_atp + Acidaminococcus_fermentans_DSM_20731_damp <=> Acidaminococcus_fermentans_DSM_20731_adp + Acidaminococcus_fermentans_DSM_20731_dadp  (cytosol)
   Genes: g.2555.peg.1124

70. nucleoside-diphosphate kinase (ATP:CDP)
   Acidaminococcus_fermentans_DSM_20731_atp + Acidaminococcus_fermentans_DSM_20731_cdp <=> Acidaminococcus_fermentans_DSM_20731_adp + Acidaminococcus_fermentans_DSM_20731_ctp  (cytosol)

71. nucleoside-diphosphate kinase (ATP:GDP)
   Acidaminococcus_fermentans_DSM_20731_atp + Acidaminococcus_fermentans_DSM_20731_gdp <=> Acidaminococcus_fermentans_DSM_20731_gtp + Acidaminococcus_fermentans_DSM_20731_adp  (cytosol)

72. nucleoside-diphosphate kinase (ATP:UDP)
   Acidaminococcus_fermentans_DSM_20731_atp + Acidaminococcus_fermentans_DSM_20731_udp <=> Acidaminococcus_fermentans_DSM_20731_adp + Acidaminococcus_fermentans_DSM_20731_utp  (cytosol)

73. nucleoside-diphosphate kinase (ATP:dTDP)
   Acidaminococcus_fermentans_DSM_20731_atp + Acidaminococcus_fermentans_DSM_20731_dtdp <=> Acidaminococcus_fermentans_DSM_20731_adp + Acidaminococcus_fermentans_DSM_20731_dttp  (cytosol)

74. Nucleoside-diphosphate kinase (ATP:dGDP)
   Acidaminococcus_fermentans_DSM_20731_atp + Acidaminococcus_fermentans_DSM_20731_dgdp <=> Acidaminococcus_fermentans_DSM_20731_adp + Acidaminococcus_fermentans_DSM_20731_dgtp  (cytosol)

75. Nucleoside-diphosphate kinase (ATP:dUDP)
   Acidaminococcus_fermentans_DSM_20731_atp + Acidaminococcus_fermentans_DSM_20731_dudp <=> Acidaminococcus_fermentans_DSM_20731_adp + Acidaminococcus_fermentans_DSM_20731_dutp  (cytosol)

76. nucleoside-diphosphate kinase (ATP:dCDP)
   Acidaminococcus_fermentans_DSM_20731_atp + Acidaminococcus_fermentans_DSM_20731_dcdp <=> Acidaminococcus_fermentans_DSM_20731_adp + Acidaminococcus_fermentans_DSM_20731_dctp  (cytosol)

77. Nucleoside-diphosphate kinase (ATP:dADP)
   Acidaminococcus_fermentans_DSM_20731_atp + Acidaminococcus_fermentans_DSM_20731_dadp <=> Acidaminococcus_fermentans_DSM_20731_adp + Acidaminococcus_fermentans_DSM_20731_datp  (cytosol)

78. nucleoside-diphosphate kinase (ATP:IDP)
   Acidaminococcus_fermentans_DSM_20731_atp + Acidaminococcus_fermentans_DSM_20731_idp <=> Acidaminococcus_fermentans_DSM_20731_adp + Acidaminococcus_fermentans_DSM_20731_itp  (cytosol)

79. deoxycytidine kinase
   Acidaminococcus_fermentans_DSM_20731_atp + Acidaminococcus_fermentans_DSM_20731_dcyt <=> Acidaminococcus_fermentans_DSM_20731_h + Acidaminococcus_fermentans_DSM_20731_adp + Acidaminococcus_fermentans_DSM_20731_dcmp  (cytosol)

80. adenylate kinase (dTTP)
   Acidaminococcus_fermentans_DSM_20731_amp + Acidaminococcus_fermentans_DSM_20731_dttp <=> Acidaminococcus_fermentans_DSM_20731_adp + Acidaminococcus_fermentans_DSM_20731_dtdp  (cytosol)
   Genes: 591001.3.peg.1904

81. adenylate kinase (dUTP)
   Acidaminococcus_fermentans_DSM_20731_amp + Acidaminococcus_fermentans_DSM_20731_dutp <=> Acidaminococcus_fermentans_DSM_20731_adp + Acidaminococcus_fermentans_DSM_20731_dudp  (cytosol)
   Genes: 591001.3.peg.1904

82. adentylate kinase (GTP)
   Acidaminococcus_fermentans_DSM_20731_amp + Acidaminococcus_fermentans_DSM_20731_gtp <=> Acidaminococcus_fermentans_DSM_20731_adp + Acidaminococcus_fermentans_DSM_20731_gdp  (cytosol)
   Genes: 591001.3.peg.1904

83. adenylate kinase (CTP)
   Acidaminococcus_fermentans_DSM_20731_amp + Acidaminococcus_fermentans_DSM_20731_ctp <=> Acidaminococcus_fermentans_DSM_20731_adp + Acidaminococcus_fermentans_DSM_20731_cdp  (cytosol)
   Genes: 591001.3.peg.1904

84. adenylate kinase (dATP)
   Acidaminococcus_fermentans_DSM_20731_amp + Acidaminococcus_fermentans_DSM_20731_datp <=> Acidaminococcus_fermentans_DSM_20731_adp + Acidaminococcus_fermentans_DSM_20731_dadp  (cytosol)
   Genes: 591001.3.peg.1904

85. adenylate kinase (dCTP)
   Acidaminococcus_fermentans_DSM_20731_amp + Acidaminococcus_fermentans_DSM_20731_dctp <=> Acidaminococcus_fermentans_DSM_20731_adp + Acidaminococcus_fermentans_DSM_20731_dcdp  (cytosol)
   Genes: 591001.3.peg.1904

86. adenylate kinase (dGTP)
   Acidaminococcus_fermentans_DSM_20731_amp + Acidaminococcus_fermentans_DSM_20731_dgtp <=> Acidaminococcus_fermentans_DSM_20731_adp + Acidaminococcus_fermentans_DSM_20731_dgdp  (cytosol)
   Genes: 591001.3.peg.1904

87. Uridine triphosphate:AMP phosphotransferase
   Acidaminococcus_fermentans_DSM_20731_amp + Acidaminococcus_fermentans_DSM_20731_utp <=> Acidaminococcus_fermentans_DSM_20731_adp + Acidaminococcus_fermentans_DSM_20731_udp  (cytosol)
   Genes: 591001.3.peg.1904

88. guanylate kinase (GMPdATP)
   Acidaminococcus_fermentans_DSM_20731_gmp + Acidaminococcus_fermentans_DSM_20731_datp <=> Acidaminococcus_fermentans_DSM_20731_gdp + Acidaminococcus_fermentans_DSM_20731_dadp  (cytosol)
   Genes: g.2555.peg.491

89. Guanosine aminohydrolase EC:3.5.4.15
   Acidaminococcus_fermentans_DSM_20731_h2o + Acidaminococcus_fermentans_DSM_20731_h + Acidaminococcus_fermentans_DSM_20731_gsn <=> Acidaminococcus_fermentans_DSM_20731_nh4 + Acidaminococcus_fermentans_DSM_20731_xtsn  (cytosol)
   Genes: g.2555.peg.2036

90. CTP synthase (NH3)
   Acidaminococcus_fermentans_DSM_20731_nh4 + Acidaminococcus_fermentans_DSM_20731_atp + Acidaminococcus_fermentans_DSM_20731_utp => 2 Acidaminococcus_fermentans_DSM_20731_h + Acidaminococcus_fermentans_DSM_20731_pi + Acidaminococcus_fermentans_DSM_20731_adp + Acidaminococcus_fermentans_DSM_20731_ctp  (cytosol)
   Genes: g.2555.peg.473 or g.2555.peg.1299

91. ribonucleoside-triphosphate reductase (CTP)
   Acidaminococcus_fermentans_DSM_20731_trdrd + Acidaminococcus_fermentans_DSM_20731_ctp => Acidaminococcus_fermentans_DSM_20731_h2o + Acidaminococcus_fermentans_DSM_20731_trdox + Acidaminococcus_fermentans_DSM_20731_dctp  (cytosol)
   Genes: g.2555.peg.809 or g.2555.peg.540

92. ADPribose diphosphatase
   Acidaminococcus_fermentans_DSM_20731_h2o + Acidaminococcus_fermentans_DSM_20731_adprib => 2 Acidaminococcus_fermentans_DSM_20731_h + Acidaminococcus_fermentans_DSM_20731_amp + Acidaminococcus_fermentans_DSM_20731_r5p  (cytosol)
   Genes: g.2555.peg.1492

93. 5'-nucleotidase (AMP)
   Acidaminococcus_fermentans_DSM_20731_h2o + Acidaminococcus_fermentans_DSM_20731_amp => Acidaminococcus_fermentans_DSM_20731_pi + Acidaminococcus_fermentans_DSM_20731_adn  (cytosol)
   Genes: g.2555.peg.1693

94. adenosine kinase
   Acidaminococcus_fermentans_DSM_20731_atp + Acidaminococcus_fermentans_DSM_20731_adn => Acidaminococcus_fermentans_DSM_20731_h + Acidaminococcus_fermentans_DSM_20731_amp + Acidaminococcus_fermentans_DSM_20731_adp  (cytosol)
   Genes: g.2555.peg.1672

95. 3',5'-bisphosphate nucleotidase
   Acidaminococcus_fermentans_DSM_20731_h2o + Acidaminococcus_fermentans_DSM_20731_pap => Acidaminococcus_fermentans_DSM_20731_pi + Acidaminococcus_fermentans_DSM_20731_amp  (cytosol)
   Genes: unknown gene

96. GMP synthase
   Acidaminococcus_fermentans_DSM_20731_h2o + Acidaminococcus_fermentans_DSM_20731_atp + Acidaminococcus_fermentans_DSM_20731_gln_L + Acidaminococcus_fermentans_DSM_20731_xmp => 2 Acidaminococcus_fermentans_DSM_20731_h + Acidaminococcus_fermentans_DSM_20731_glu_L + Acidaminococcus_fermentans_DSM_20731_amp + Acidaminococcus_fermentans_DSM_20731_ppi + Acidaminococcus_fermentans_DSM_20731_gmp  (cytosol)
   Genes: 591001.3.peg.700

97. 5'-nucleotidase (GMP)
   Acidaminococcus_fermentans_DSM_20731_h2o + Acidaminococcus_fermentans_DSM_20731_gmp => Acidaminococcus_fermentans_DSM_20731_pi + Acidaminococcus_fermentans_DSM_20731_gsn  (cytosol)
   Genes: g.2555.peg.1693

98. Guanosine ribohydrolase
   Acidaminococcus_fermentans_DSM_20731_h2o + Acidaminococcus_fermentans_DSM_20731_gsn => Acidaminococcus_fermentans_DSM_20731_rib_D + Acidaminococcus_fermentans_DSM_20731_gua  (cytosol)
   Genes: g.2555.peg.417 or g.2555.peg.1341

99. IMP dehydrogenase
   Acidaminococcus_fermentans_DSM_20731_h2o + Acidaminococcus_fermentans_DSM_20731_nad + Acidaminococcus_fermentans_DSM_20731_imp => Acidaminococcus_fermentans_DSM_20731_h + Acidaminococcus_fermentans_DSM_20731_nadh + Acidaminococcus_fermentans_DSM_20731_xmp  (cytosol)
   Genes: 591001.3.peg.1250

100. 5'-nucleotidase (XMP)
   Acidaminococcus_fermentans_DSM_20731_h2o + Acidaminococcus_fermentans_DSM_20731_xmp => Acidaminococcus_fermentans_DSM_20731_pi + Acidaminococcus_fermentans_DSM_20731_xtsn  (cytosol)
   Genes: g.2555.peg.1693

101. Xanthosine hydrolase
   Acidaminococcus_fermentans_DSM_20731_h2o + Acidaminococcus_fermentans_DSM_20731_xtsn => Acidaminococcus_fermentans_DSM_20731_rib_D + Acidaminococcus_fermentans_DSM_20731_xan  (cytosol)
   Genes: g.2555.peg.1341 or g.2555.peg.417

102. Inosine hydrolase
   Acidaminococcus_fermentans_DSM_20731_h2o + Acidaminococcus_fermentans_DSM_20731_ins => Acidaminococcus_fermentans_DSM_20731_rib_D + Acidaminococcus_fermentans_DSM_20731_hxan  (cytosol)
   Genes: g.2555.peg.1341 or g.2555.peg.417

103. 5'-nucleotidase (dAMP)
   Acidaminococcus_fermentans_DSM_20731_h2o + Acidaminococcus_fermentans_DSM_20731_damp => Acidaminococcus_fermentans_DSM_20731_pi + Acidaminococcus_fermentans_DSM_20731_dad_2  (cytosol)
   Genes: g.2555.peg.1693

104. 5'-nucleotidase (dGMP)
   Acidaminococcus_fermentans_DSM_20731_h2o + Acidaminococcus_fermentans_DSM_20731_dgmp => Acidaminococcus_fermentans_DSM_20731_pi + Acidaminococcus_fermentans_DSM_20731_dgsn  (cytosol)
   Genes: g.2555.peg.1693

105. guanosine-3,5-bis(diphosphate) 3-diphosphatase
   Acidaminococcus_fermentans_DSM_20731_h2o + Acidaminococcus_fermentans_DSM_20731_ppgpp => Acidaminococcus_fermentans_DSM_20731_ppi + Acidaminococcus_fermentans_DSM_20731_gdp  (cytosol)
   Genes: g.2555.peg.2038

106. Nucleoside triphosphate pyrophosphorylase (dttp)
   Acidaminococcus_fermentans_DSM_20731_h2o + Acidaminococcus_fermentans_DSM_20731_dttp => Acidaminococcus_fermentans_DSM_20731_h + Acidaminococcus_fermentans_DSM_20731_ppi + Acidaminococcus_fermentans_DSM_20731_dtmp  (cytosol)

107. dTMP kinase
   Acidaminococcus_fermentans_DSM_20731_atp + Acidaminococcus_fermentans_DSM_20731_dtmp => Acidaminococcus_fermentans_DSM_20731_adp + Acidaminococcus_fermentans_DSM_20731_dtdp  (cytosol)
   Genes: g.2555.peg.1112

108. ITPcytidine 5-phosphotransferase
   Acidaminococcus_fermentans_DSM_20731_cytd + Acidaminococcus_fermentans_DSM_20731_itp => Acidaminococcus_fermentans_DSM_20731_h + Acidaminococcus_fermentans_DSM_20731_cmp + Acidaminococcus_fermentans_DSM_20731_idp  (cytosol)
   Genes: g.2555.peg.56

109. UTPcytidine 5-phosphotransferase
   Acidaminococcus_fermentans_DSM_20731_utp + Acidaminococcus_fermentans_DSM_20731_cytd => Acidaminococcus_fermentans_DSM_20731_h + Acidaminococcus_fermentans_DSM_20731_cmp + Acidaminococcus_fermentans_DSM_20731_udp  (cytosol)
   Genes: g.2555.peg.1003

110. ribonucleoside-triphosphate reductase (UTP)
   Acidaminococcus_fermentans_DSM_20731_trdrd + Acidaminococcus_fermentans_DSM_20731_utp => Acidaminococcus_fermentans_DSM_20731_h2o + Acidaminococcus_fermentans_DSM_20731_trdox + Acidaminococcus_fermentans_DSM_20731_dutp  (cytosol)
   Genes: g.2555.peg.540 or g.2555.peg.809

111. adenylosuccinate synthase
   Acidaminococcus_fermentans_DSM_20731_gtp + Acidaminococcus_fermentans_DSM_20731_asp_L + Acidaminococcus_fermentans_DSM_20731_imp => 2 Acidaminococcus_fermentans_DSM_20731_h + Acidaminococcus_fermentans_DSM_20731_pi + Acidaminococcus_fermentans_DSM_20731_dcamp + Acidaminococcus_fermentans_DSM_20731_gdp  (cytosol)
   Genes: 591001.3.peg.47

112. cytidine kinase (GTP)
   Acidaminococcus_fermentans_DSM_20731_gtp + Acidaminococcus_fermentans_DSM_20731_cytd => Acidaminococcus_fermentans_DSM_20731_h + Acidaminococcus_fermentans_DSM_20731_gdp + Acidaminococcus_fermentans_DSM_20731_cmp  (cytosol)
   Genes: g.2555.peg.1003

113. ribonucleoside-triphosphate reductase (GTP)
   Acidaminococcus_fermentans_DSM_20731_gtp + Acidaminococcus_fermentans_DSM_20731_trdrd => Acidaminococcus_fermentans_DSM_20731_h2o + Acidaminococcus_fermentans_DSM_20731_trdox + Acidaminococcus_fermentans_DSM_20731_dgtp  (cytosol)
   Genes: g.2555.peg.809 or g.2555.peg.540

114. ribonucleoside-triphosphate reductase (ATP)
   Acidaminococcus_fermentans_DSM_20731_atp + Acidaminococcus_fermentans_DSM_20731_trdrd => Acidaminococcus_fermentans_DSM_20731_h2o + Acidaminococcus_fermentans_DSM_20731_trdox + Acidaminococcus_fermentans_DSM_20731_datp  (cytosol)
   Genes: g.2555.peg.540 or g.2555.peg.809

115. thymidine kinase (ATP:thymidine)
   Acidaminococcus_fermentans_DSM_20731_atp + Acidaminococcus_fermentans_DSM_20731_thymd => Acidaminococcus_fermentans_DSM_20731_h + Acidaminococcus_fermentans_DSM_20731_adp + Acidaminococcus_fermentans_DSM_20731_dtmp  (cytosol)

Genes: 592010.4.peg.619, 592010.4.peg.75, 592010.4.peg.2784, 592010.4.peg.391, 592010.4.peg.512, 592010.4.peg.2920, 592010.4.peg.1133, 592010.4.peg.1115, 592010.4.peg.366, 592010.4.peg.480, 592010.4.peg.1443, 592010.4.peg.212, 592010.4.peg.245, 592010.4.peg.2571, 592010.4.peg.2955, 592010.4.peg.1181, 592010.4.peg.503, 592010.4.peg.2838, 592010.4.peg.1815, 592010.4.peg.2668, 592010.4.peg.2669, 592010.4.peg.355, 592010.4.peg.261, 591001.3.peg.1904, g.2555.peg.1124, g.2555.peg.1672, g.2555.peg.1492, 591001.3.peg.47, g.2555.peg.473, g.2555.peg.1299, g.2555.peg.1003, g.2555.peg.56, g.2555.peg.491, g.2555.peg.1112, 591001.3.peg.700, g.2555.peg.417, g.2555.peg.1341, 591001.3.peg.1250, g.2555.peg.1693, g.2555.peg.2038, g.2555.peg.540, g.2555.peg.809, 591001.3.peg.1356, g.2555.peg.2036